A KEGG organism pathway
Organism: Lates calcarifer (barramundi perch) (Eukaryotes > Animals > Fishes > other Teleostei)
Projected from a reference pathway through KEGG orthologs, so not all of it need apply to this organism.

Reactions
* epsilon-Caprolactone => 6-Hydroxyhexanoic acid. epsilon-Caprolactone + H2O <=> 6-Hydroxyhexanoic acid (R03751, EC 3.1.1.17). Catalysed by gluconolactonase: rgn (108881118).
* 6-Hydroxyhexanoic acid => Adipate semialdehyde. 6-Hydroxyhexanoic acid + NADP+ <=> Adipate semialdehyde + NADPH + H+ (R05231, EC 1.1.1.2). Catalysed by alcohol dehydrogenase (NADP+): akr1a1a (108878174), akr1a1b (108878819).
* 1-Hydroxymethylnaphthalene => 1-Naphthaldehyde. 1-Hydroxymethylnaphthalene + NAD+ <=> 1-Naphthaldehyde + NADH + H+ (R06917, EC 1.1.1.1). Catalysed by S-(hydroxymethyl)glutathione dehydrogenase / alcohol dehydrogenase: 108879494, 108885166, 108885167, 108897927, 108897929, 108897930, 108897931.
* (2-Naphthyl)methanol => 2-Naphthaldehyde. (2-Naphthyl)methanol + NAD+ <=> 2-Naphthaldehyde + NADH + H+ (R06927, EC 1.1.1.1). Catalysed by S-(hydroxymethyl)glutathione dehydrogenase / alcohol dehydrogenase: 108879494, 108885166, 108885167, 108897927, 108897929, 108897930, 108897931.

This pathway is Degradation of aromatic compounds - Lates calcarifer (barramundi perch).
KEGG pathway lcf01220
Class: Pathway map
